SRR9205791.asm1 (Gibbons-Lab/2021_microbiome_course_data): Transport of unknown mechanism
Organism: an organism or community that the file does not name
7 reactions and 1 gene.
The model file names no subsystems; reactions are grouped by the subsystem or pathway that their identifiers have in BiGG, VMH, KEGG or MetaCyc, so a group may be only a fragment of its pathway.

1. Acetamide transport, extracellular
   Acetamide [extracellular space] => Acetamide [cytosol]

2. AM2Et
   2-Aminoethylphosphonate [extracellular space] => 2-Aminoethylphosphonate [cytosol]

3. Release of biotin across the basolatral membrane
   Biotin [cytosol] <=> Biotin [extracellular space]

4. DH23t
   2,3-Dihydroxybenzoate [cytosol] + H+ [cytosol] => 2,3-dihydroxybenzoate [extracellular space]

5. HAMt
   Hydroxylamine [extracellular space] => Hydroxylamine [cytosol]

6. IBTOLt
   Isobutanol [cytosol] => Isobutanol [extracellular space]

7. Inorganic phosphate exchange, diffusion
   Phosphate [cytosol] => Phosphate [extracellular space]
   Genes: k141_92_34